Lactobacillus reuteri strain KLR1001 (Tjmoutinho/Lactobacillus): Retinol metabolism
Organism: Limosilactobacillus reuteri
4 reactions and 4 genes.
The model file names no subsystems; reactions are grouped by the subsystem or pathway that their identifiers have in BiGG, VMH, KEGG or MetaCyc, so a group may be only a fragment of its pathway.

1. Palmitoyl-CoA:retinol O-acyltransferase (rxn01701_c), EC 2.3.1.76
   Palmitoyl-CoA + Retinol <=> CoA + Retinol palmitate  (cytosol)
   Genes: 1598_._292_._peg_._1467

2. Acyl-CoA:retinol O-acyltransferase (rxn06160_c), EC 2.3.1.76
   Retinol + Acyl-CoA <=> CoA + H+ + Retinyl ester  (cytosol)
   Genes: 1598_._292_._peg_._1467

3. Retinol:NAD+ oxidoreductase (rxn01530_c), EC 1.1.1.1, 1.1.1.105
   NAD + Retinol <=> NADH + H+ + Retinal  (cytosol)
   Genes: 1598_._292_._peg_._1508 or 1598_._292_._peg_._1547 or 1598_._292_._peg_._847

4. Palmitoyl-CoA:retinol O-acyltransferase (rxn11892_c), EC 2.3.1.76
   Palmitoyl-CoA + 11-cis-Retinol <=> CoA + 11-cis-Retinyl palmitate  (cytosol)
   Genes: 1598_._292_._peg_._1467

Genes: 1598_._292_._peg_._1467, 1598_._292_._peg_._1508, 1598_._292_._peg_._1547, 1598_._292_._peg_._847